One subsystem of synechococcus_standard (Robaina/cgem_galapagos), a genome-scale metabolic model of Synechococcus elongatus PCC 7942 = FACHB-805: 5 reactions and 2 genes.
The model file names no subsystems; reactions are grouped by the subsystem or pathway that their identifiers have in BiGG, VMH, KEGG or MetaCyc, so a group may be only a fragment of its pathway.

1. Phosphoglycerate dehydrogenase, EC 1.1.1.95
   3-Phospho-D-glycerate + NAD+ <=> 3-Phosphonooxypyruvate + H+ + NADH  (cytosol)
   Genes: None

2. Phosphoserine transaminase, EC 2.6.1.52
   3-Phosphonooxypyruvate + L-Glutamate <=> 2-Oxoglutarate + O-Phospho-L-serine  (cytosol)
   Genes: None

3. Phosphoserine phosphatase (L-serine), EC 3.1.3.3
   H2O + O-Phospho-L-serine => Orthophosphate + L-Serine  (cytosol)
   Genes: Synpcc7942_0485

4. Glycine hydroxymethyltransferase, reversible, EC 2.1.2.1
   L-Serine + Tetrahydrofolate <=> Glycine + H2O + 5,10-Methylenetetrahydrofolate  (cytosol)
   Genes: None

5. Alanine glyoxylate aminotransferase, EC 2.6.1.44
   L-Alanine + Glyoxylate => Glycine + Pyruvate  (cytosol)
   Genes: None

Genes: Synpcc7942_0485, None

Subsystem: Glycine and Serine Metabolism